. (ModelSEED/MicrobiomeNotebooks): Propanoate metabolism
Organism: an organism or community that the file does not name
7 reactions and 12 genes.
The model file names no subsystems; reactions are grouped by the subsystem or pathway that their identifiers have in BiGG, VMH, KEGG or MetaCyc, so a group may be only a fragment of its pathway.

- H+ + D-methylmalonyl-CoA => CO2 + Propionyl-CoA in the cytosol. (S)-methylmalonyl-CoA carboxy-lyase (propanoyl-CoA-forming) (EC 4.1.1.41, 4.1.1.94, 7.2.4.3), encoded by BGDBBA_08920 and (BGDBBA_08905 or BGDBBA_08925).
- Phosphate + Propionyl-CoA <=> CoA + Propionyl phosphate in the cytosol. propanoyl-CoA:phosphate propanoyltransferase (EC 2.3.1.-, 2.3.1.222, 2.3.1.8), encoded by BGDBBA_02090.
- Glycerone-phosphate => Phosphate + 2-Oxopropanal in the cytosol. glycerone-phosphate phosphate-lyase (methylglyoxal-forming) (EC 4.2.3.3), encoded by BGDBBA_01050 or BGDBBA_09255.
- CoA + Propionyladenylate => AMP + H+ + Propionyl-CoA in the cytosol. Propionyladenylate:CoA propionyltransferase (EC 6.2.1.1, 6.2.1.17), encoded by BGDBBA_00925.
- NAD + 1,2-Propanediol <=> NADH + H+ + L-Lactaldehyde in the cytosol. Propane-1,2-diol:NAD+ oxidoreductase (EC 1.1.1.77), encoded by BGDBBA_02125.
- CoA + 2-Oxobutyrate + 2 Oxidizedferredoxin => CO2 + H+ + Propionyl-CoA + 2 Reducedferredoxin in the cytosol. 2-oxobutanoate:ferredoxin 2-oxidoreductase (CoA-propanoylating) (EC 1.2.7.1, 1.2.7.2), encoded by BGDBBA_05910 and BGDBBA_05905 and BGDBBA_05895 and BGDBBA_05900.
- NH3 + 2-Oxobutyrate => 1-Aminocyclopropane-1-carboxylate + H2O in the cytosol. 1-aminocyclopropane-1-carboxylate aminohydrolase (isomerizing) (EC 3.5.99.7, 4.1.99.4-), no gene assigned.

Genes: BGDBBA_08920, BGDBBA_08905, BGDBBA_08925, BGDBBA_01050, BGDBBA_09255, BGDBBA_02090, BGDBBA_00925, BGDBBA_02125, BGDBBA_05910, BGDBBA_05905, BGDBBA_05895, BGDBBA_05900